Alternate Carbon and Nitrogen source, Dipeptide Metabolism in an organism or community that the file does not name
Subsystem of Halopseudomonas (zimmermann-kogadeeva-group/Practical_Metabolic_modelling), a genome-scale metabolic model of an organism or community that the file does not name. It holds 14 reactions and 2 genes.
The model file names no subsystems; reactions are grouped by the subsystem or pathway that their identifiers have in BiGG, VMH, KEGG or MetaCyc, so a group may be only a fragment of its pathway.

reaction | equation | compartment | EC | gene rule | PMID
1 Pyrroline 2 carboxylate cyclation | 5-Amino-2-oxopentanoate <-> 1-Pyrroline-2-carboxylate + H2O + H+ | cytosol | - | none (spontaneous) | -
Aminopeptidase  Ala His | L alaninylhistidine + H2O -> L-Alanine + L-Histidine | cytosol | - | FOUD01000002_1_137 or FOUD01000010_1_65 | -
Aminopeptidase  Ala Leu | L alaninylleucine + H2O -> L-Alanine + L-Leucine | cytosol | - | FOUD01000002_1_137 or FOUD01000010_1_65 | -
Hydrolysis of Leucylleucine in the small intestine for cellular uptake | H2O + Leucylleucine <-> 2 L-Leucine | cytosol | 3.4.13 | FOUD01000002_1_137 or FOUD01000010_1_65 | -
Aminopeptidase  Ala Thr | L alaninylthreonine + H2O -> L-Alanine + L-Threonine | cytosol | - | FOUD01000002_1_137 or FOUD01000010_1_65 | -
Aminopeptidase  Ala Trp | L alaninyltryptophan + H2O -> L-Alanine + L-Tryptophan | cytosol | - | FOUD01000002_1_137 or FOUD01000010_1_65 | -
Aminopeptidase  Gly Gln | L glycinylglutamine + H2O -> L-Glutamine + Glycine | cytosol | - | FOUD01000002_1_137 or FOUD01000010_1_65 | -
Aminopeptidase  Gly Glu | L glycinylglutamate + H2O -> L-Glutamate + Glycine | cytosol | - | FOUD01000002_1_137 or FOUD01000010_1_65 | -
Aminopeptidase  Gly Met | L Glycinylmethionine + H2O -> Glycine + L-Methionine | cytosol | - | FOUD01000002_1_137 or FOUD01000010_1_65 | -
Aminopeptidase  Gly Ser | L glycinylserine + H2O -> Glycine + L-Serine | cytosol | - | FOUD01000002_1_137 or FOUD01000010_1_65 | -
Aminopeptidase  His Gly | H2O + L histidinylglycine -> Glycine + L-Histidine | cytosol | - | FOUD01000002_1_137 or FOUD01000010_1_65 | -
Aminopeptidase  His His | H2O + L histidinylhistidine -> 2 L-Histidine | cytosol | - | FOUD01000002_1_137 or FOUD01000010_1_65 | -
Hydrolysis of glycylycine for uptake | Glycylglycine + H2O -> 2 Glycine | cytosol | - | FOUD01000002_1_137 or FOUD01000010_1_65 | -
Hydrolysis of glycylphenylalanine | Glycylphenylalanine + H2O -> Glycine + L-Phenylalanine | cytosol | 3.4.11.2 | FOUD01000002_1_137 or FOUD01000010_1_65 | -